1034345.3 (emmamglass/ProbioticsAndWomensHealth): Porphyrin and chlorophyll metabolism
Organism: Senegalimassilia anaerobia JC110
35 reactions and 36 genes.
The model file names no subsystems; reactions are grouped by the subsystem or pathway that their identifiers have in BiGG, VMH, KEGG or MetaCyc, so a group may be only a fragment of its pathway.
The model names genes by KEGG entries, such as gpa:GPA_01800. These are probably homologs, not this organism's own genes.

1. ATP:cobinamide Cobeta-adenosyltransferase, EC 2.5.1.17
   Cobinamide + ATP <=> Triphosphate + Adenosyl cobinamide  (cytosol)
   Genes: gpa:GPA_01800

2. ATP:cob(I)yrinic acid-a,c-diamide Cobeta-adenosyltransferase, EC 2.5.1.17
   Cob(I)yrinate diamide + ATP <=> Adenosyl cobyrinate diamide + Triphosphate  (cytosol)
   Genes: gpa:GPA_01800

3. Atp:Cob(I)Alamin Co-Beta-Adenosyltransferase, EC 2.5.1.17
   Cbl + ATP <=> Calomide + Triphosphate  (cytosol)
   Genes: gpa:GPA_01800

4. Cobs, EC 2.7.8.26
   alpha-Ribazole + Adenosylcobinamide-GDP <=> H+ + GMP + Calomide  (cytosol)
   Genes: caer:CSV91_02685

5. adenosylcobyric acid synthase (glutamine-hydrolysing), EC 6.3.5.10
   4 H2O + 4 ATP + 4 L-Glutamine + Adenosyl cobyrinate diamide <=> Adenosylcobyric acid + 4 ADP + 4 Phosphate + 4 L-Glutamate + 4 H+  (cytosol)
   Genes: lin:cbiP or caer:CSV91_02705

6. Cobyrinate:L-Glutamine Amido-Ligase (Adp-Forming), EC 6.3.5.11
   2 H2O + 2 ATP + 2 L-Glutamine + Cobyrinate <=> Cob(II)yrinate diamide + 2 ADP + 2 Phosphate + 2 L-Glutamate + 2 H+  (cytosol)
   Genes: caer:CSV91_02670

7. rxn06887, EC 6.3.5.9
   2 H2O + 2 ATP + 2 L-Glutamine + Hydrogenobyrinate <=> Hydrogenobyrinate diamide + 2 ADP + 2 Phosphate + 2 L-Glutamate + 2 H+  (cytosol)
   Genes: caer:CSV91_02670

8. Adenosylcobinamide-Phosphate Synthase, EC 6.3.1.10
   (R)-1-Aminopropan-2-yl phosphate + Adenosylcobyric acid + ATP <=> ADP + Phosphate + H+ + Adenosyl cobinamide phosphate  (cytosol)
   Genes: caer:CSV91_02695

9. rxn04413, EC 2.7.1.156
   GTP + Adenosyl cobinamide <=> Adenosyl cobinamide phosphate + GDP + H+  (cytosol)
   Genes: caer:CSV91_02680

10. Adenosyl cobinamide phosphate guanyltransferase, EC 2.7.7.62
   GTP + Adenosyl cobinamide phosphate <=> Adenosylcobinamide-GDP + PPi  (cytosol)
   Genes: caer:CSV91_02680

11. Adenosyl cobinamide kinase, EC 2.7.1.156
   Adenosyl cobinamide + ATP <=> Adenosyl cobinamide phosphate + ADP + H+  (cytosol)
   Genes: caer:CSV91_02680

12. adenosylcobyric acid:(R)-1-aminopropan-2-ol ligase (ADP-forming), EC 6.3.1.10
   1-Aminopropan-2-ol + ATP + Adenosylcobyric acid <=> ADP + Phosphate + H+ + Adenosyl cobinamide  (cytosol)
   Genes: caer:CSV91_02695

13. Ferroxidase, Iron Ii:Oxygen Oxidoreductase, EC 1.16.3.1
   4 Fe2+ + O2 + 4 H+ <=> 4 fe3 + 2 H2O  (cytosol)
   Genes: pbor:BSF38_03864

14. Anaerobic Cobalt Chelatase, EC 4.99.1.3
   Co2+ + Sirohydrochlorin <=> Cobalt-precorrin 2 + 2 H+  (cytosol)
   Genes: kal:KALB_1452 or gpa:GPA_01640

15. S-adenosyl-L-methionine:cobalt-factor-II C20-methyltransferase, EC 2.1.1.151
   S-Adenosyl-L-methionine + Cobalt-precorrin 2 <=> Cobalt-factor III + S-Adenosyl-homocysteine + H+  (cytosol)
   Genes: gpa:GPA_01660

16. S-Adenosyl-L-methionine:precorrin-4 C20-methyltransferase, EC 2.1.1.130
   Precorrin 2 + S-Adenosyl-L-methionine <=> Precorrin 3A + S-Adenosyl-homocysteine + H+  (cytosol)
   Genes: gpa:GPA_01660

17. S-Adenosyl-L-methionine:precorrin-3B C17-methyltransferase, EC 2.1.1.131
   Precorrin 3B + S-Adenosyl-L-methionine <=> Precorrin 4 + S-Adenosyl-homocysteine + 2 H+  (cytosol)
   Genes: caer:CSV91_02660

18. precorrin-3B C17-methyltransferase, EC 2.1.1.131
   Cobalt-precorrin 3 + S-Adenosyl-L-methionine <=> Cobalt-precorrin 4 + S-Adenosyl-homocysteine + H+  (cytosol)
   Genes: caer:CSV91_02660

19. S-Adenosyl-L-Methionine:Cobalt-Precorrin-5B (C1)-Methyltransferase, EC 2.1.1.195
   Cobalt-precorrin 5B + S-Adenosyl-L-methionine <=> S-Adenosyl-homocysteine + H+ + Cobalt-precorrin 6  (cytosol)
   Genes: caer:CSV91_02645 or fpr:FP2_02770 or pth:PTH_0951 or fpa:FPR_29210

20. S-Adenosyl-L-Methionine:1-Precorrin-6Y C5,15-Methyltransferase (C-12-Decarboxylating), EC 2.1.1.132
   Precorrin 6B + 2 S-Adenosyl-L-methionine <=> Precorrin 8 + CO2 + 2 S-Adenosyl-homocysteine + 2 H+  (cytosol)
   Genes: caer:CSV91_02665

21. S-adenosyl-L-methionine:precorrin-4 C11 methyltransferase, EC 2.1.1.133
   S-Adenosyl-L-methionine + Precorrin 4 <=> Precorrin 5 + S-Adenosyl-homocysteine + H+  (cytosol)
   Genes: caer:CSV91_02640

22. Precorrin-4 C11-Methyltransferase, EC 2.1.1.133
   S-Adenosyl-L-methionine + Cobalt-precorrin 4 <=> S-Adenosyl-homocysteine + Cobalt-precorrin 5  (cytosol)
   Genes: caer:CSV91_02640

23. Cobalt-Precorrin5A Hydrolase, EC 3.7.1.12
   Cobalt-precorrin 5 + H2O <=> H+ + Acetaldehyde + Cobalt-precorrin 5B  (cytosol)
   Genes: gpa:GPA_01670

24. Precorrin 8X 11,12-methylmutase, EC 5.4.1.2, 5.4.99.61
   Precorrin 8 + 3 H+ <=> Hydrogenobyrinate  (cytosol)
   Genes: gpa:GPA_01810 or chon:NIES4102_42590

25. precorrin-6A reductase, EC 1.3.1.54
   Cobalt-precorrin 6 + NADPH + 2 H+ <=> Cobalt-precorrin 6B + NADP  (cytosol)
   Genes: caer:CSV91_02720

26. precorrin-8X methylmutase, EC 5.4.1.2, 5.4.99.60
   Cobalt-precorrin 8 <=> Cobyrinate + H+  (cytosol)
   Genes: gpa:GPA_01810 or chon:NIES4102_42590

27. Coproporphyrinogen-Iii:S-Adenosyl-L-Methionine Oxidoreductase(Decarboxylating), EC 1.3.98.3, 1.3.99.22
   CoproporphyrinogenIII + 2 S-Adenosyl-L-methionine <=> ProtoporphyrinogenIX + 2 5'-Deoxyadenosine + 2 CO2 + 2 L-Methionine  (cytosol)
   Genes: ddt:AAY81_05940 or ele:Elen_1649 or ibu:IB211_00160c or cprv:CYPRO_2761 or ccoh:SAMEA4530647_0698

28. precorrin-6Y:NADP+ oxidoreductase, EC 1.3.1.54
   Precorrin 6B + NADP <=> Precorrin 6A + NADPH + H+  (cytosol)
   Genes: caer:CSV91_02720

29. (S)-4-Amino-5-oxopentanoate 4,5-aminomutase, EC 5.4.3.8
   L-Glutamate1-semialdehyde <=> 5-Aminolevulinate  (cytosol)
   Genes: ncn:BZZ01_15460

30. CobT, EC 2.4.2.21
   Dimethylbenzimidazole + Nicotinate ribonucleotide <=> Niacin + alpha-Ribazole 5'-phosphate + H+  (cytosol)
   Genes: caer:CSV91_02675 or bpsa:BBU_1201

31. alpha-ribazole 5-phosphate phosphatase, EC 3.1.3.73
   H2O + alpha-Ribazole 5'-phosphate => alpha-Ribazole + Phosphate  (cytosol)
   Genes: gpa:GPA_01750

32. FCLT, EC 4.99.1.1
   Protoporphyrin + Fe2+ <=> Heme + 2 H+  (cytosol)
   Genes: ele:Elen_1561

33. L-threonine-O-3-phosphate carboxy-lyase, EC 4.1.1.81
   L-Threonine phosphate + H+ => CO2 + (R)-1-Aminopropan-2-yl phosphate  (cytosol)
   Genes: caer:CSV91_02700 or eyy:EGYY_14840

34. Magnesium-protoporphyrin IX chelatase, EC 6.6.1.1
   Mg + H2O + ATP + Protoporphyrin <=> Mg-protoporphyrin IX + ADP + Phosphate + 3 H+  (cytosol)
   Genes: rut:FIU92_10205

35. Atp-Dependent Ferredoxin:Protochlorophyllide-A 7,8-Oxidoreductase, EC 1.18.-.-, 1.3.7.7
   Protochlorophyllide + H2O + ATP + H+ <=> Chlorophyllide + ADP + Phosphate  (cytosol)
   Genes: rmm:ROSMUCSMR3_00884

Genes: gpa:GPA_01800, pbor:BSF38_03864, kal:KALB_1452, gpa:GPA_01640, gpa:GPA_01810, chon:NIES4102_42590, gpa:GPA_01660, caer:CSV91_02680, ddt:AAY81_05940, ele:Elen_1649, ibu:IB211_00160c, cprv:CYPRO_2761, ccoh:SAMEA4530647_0698, caer:CSV91_02720, caer:CSV91_02695, caer:CSV91_02685, caer:CSV91_02660, caer:CSV91_02645, fpr:FP2_02770, pth:PTH_0951, fpa:FPR_29210, ncn:BZZ01_15460, caer:CSV91_02675, bpsa:BBU_1201, caer:CSV91_02670, ele:Elen_1561, gpa:GPA_01670, caer:CSV91_02665, caer:CSV91_02640, gpa:GPA_01750, lin:cbiP, caer:CSV91_02705, caer:CSV91_02700, eyy:EGYY_14840, rut:FIU92_10205, rmm:ROSMUCSMR3_00884